Biosynthesis of secondary metabolites - Cyclobacterium marinum (part 2 of 3)
KEGG pathway cmr01110
Organism: Cyclobacterium marinum (Prokaryotes > Bacteria > Bacteroidota > Cyclobacterium)
Projected from a reference pathway through KEGG orthologs, so not all of it need apply to this organism.

## Siroheme biosynthesis, glutamyl-tRNA => siroheme (module M00846, partly present)
1. L-Glutamyl-tRNA(Glu) <=> (S)-4-Amino-5-oxopentanoate. Reaction R04109 (Cycma_2536, Cycma_4627), as in step 2 of module M00121.
2. (S)-4-Amino-5-oxopentanoate <=> 5-Aminolevulinate. Reaction R02272 (Cycma_0133, Cycma_0137, Cycma_0476, Cycma_1016), as in step 3 of module M00121.
3. 5-Aminolevulinate <=> Porphobilinogen. Reaction R00036 (Cycma_2667), as in step 4 of module M00121.
4. Porphobilinogen <=> Hydroxymethylbilane. Reaction R00084 (Cycma_0804), as in step 5 of module M00121.
5. Hydroxymethylbilane <=> Uroporphyrinogen III. Reaction R03165 (Cycma_1151), as in step 6 of module M00121.
6. Uroporphyrinogen III <=> Precorrin 2. 2 S-Adenosyl-L-methionine + Uroporphyrinogen III <=> 2 S-Adenosyl-L-homocysteine + Precorrin 2 (R03194, EC 2.1.1.107). Catalysed by uroporphyrin-III C-methyltransferase: Cycma_1050, Cycma_3745.
7. Precorrin 2 <=> Sirohydrochlorin. Precorrin 2 + NAD+ <=> Sirohydrochlorin + NADH + H+ (R03947, EC 1.3.1.76). Catalysed by precorrin-2 dehydrogenase: Cycma_1049.
8. Sirohydrochlorin <=> Siroheme. Reaction R02864. No gene is listed for this step.

## Shikimate pathway, phosphoenolpyruvate + erythrose-4P => chorismate (module M00022, partly present)
1. Phosphoenolpyruvate + D-Erythrose 4-phosphate <=> 2-Dehydro-3-deoxy-D-arabino-heptonate 7-phosphate. Phosphoenolpyruvate + D-Erythrose 4-phosphate + H2O <=> 2-Dehydro-3-deoxy-D-arabino-heptonate 7-phosphate + Orthophosphate (R01826, EC 2.5.1.54). Catalysed by 3-deoxy-7-phosphoheptulonate synthase: Cycma_3114.
2. 2-Dehydro-3-deoxy-D-arabino-heptonate 7-phosphate <=> 3-Dehydroquinate. 2-Dehydro-3-deoxy-D-arabino-heptonate 7-phosphate <=> 3-Dehydroquinate + Orthophosphate (R03083, EC 4.2.3.4). Catalysed by 3-dehydroquinate synthase: Cycma_1359, Cycma_2635.
3. 3-Dehydroquinate <=> 3-Dehydroshikimate. 3-Dehydroquinate <=> 3-Dehydroshikimate + H2O (R03084, EC 4.2.1.10). Catalysed by 3-dehydroquinate dehydratase II: Cycma_1738.
4. 3-Dehydroshikimate <=> Shikimate. Reaction R02413. No gene is listed for this step.
5. Shikimate <=> Shikimate 3-phosphate. ATP + Shikimate <=> ADP + Shikimate 3-phosphate (R02412, EC 2.7.1.71). Catalysed by shikimate kinase: Cycma_2529.
6. Shikimate 3-phosphate <=> 5-O-(1-Carboxyvinyl)-3-phosphoshikimate. Phosphoenolpyruvate + Shikimate 3-phosphate <=> Orthophosphate + 5-O-(1-Carboxyvinyl)-3-phosphoshikimate (R03460, EC 2.5.1.19). Catalysed by 3-phosphoshikimate 1-carboxyvinyltransferase: Cycma_2636.
7. 5-O-(1-Carboxyvinyl)-3-phosphoshikimate <=> Chorismate. 5-O-(1-Carboxyvinyl)-3-phosphoshikimate <=> Chorismate + Orthophosphate (R01714, EC 4.2.3.5). Catalysed by chorismate synthase: Cycma_2006.

## Glyoxylate cycle (module M00012, partly present)
1. Acetyl-CoA + Oxaloacetate <=> Citrate. Citrate + CoA <=> Acetyl-CoA + H2O + Oxaloacetate (R00351, EC 2.3.3.1). Catalysed by citrate synthase: Cycma_4722.
2. Citrate <=> cis-Aconitate. Citrate <=> cis-Aconitate + H2O (R01325, EC 4.2.1.3). Catalysed by aconitate hydratase 2 / 2-methylisocitrate dehydratase: Cycma_2493; aconitate hydratase A / 2-methylisocitrate dehydratase: Cycma_0338.
3. cis-Aconitate <=> Isocitrate. Isocitrate <=> cis-Aconitate + H2O (R01900, EC 4.2.1.3). Catalysed by aconitate hydratase 2 / 2-methylisocitrate dehydratase: Cycma_2493; aconitate hydratase A / 2-methylisocitrate dehydratase: Cycma_0338.
4. Isocitrate <=> Glyoxylate. Reaction R00479. No gene is listed for this step.
5. Acetyl-CoA + Glyoxylate <=> (S)-Malate. (S)-Malate + CoA <=> Acetyl-CoA + H2O + Glyoxylate (R00472, EC 2.3.3.9). Catalysed by malate synthase: Cycma_4371.
6. (S)-Malate <=> Oxaloacetate. (S)-Malate + NAD+ <=> Oxaloacetate + NADH + H+ (R00342, EC 1.1.1.37). Catalysed by malate dehydrogenase: Cycma_2394.

## Ornithine-ammonia cycle (module M00978, partly present)
1. Ammonia <=> L-Glutamine. ATP + L-Glutamate + Ammonia <=> ADP + Orthophosphate + L-Glutamine (R00253, EC 6.3.1.2). Catalysed by glutamine synthetase: Cycma_3362, Cycma_4421.
2. L-Glutamine <=> Carbamoyl phosphate. 2 ATP + L-Glutamine + HCO3- + H2O <=> 2 ADP + Orthophosphate + L-Glutamate + Carbamoyl phosphate (R00575, EC 6.3.5.5). Catalysed by carbamoyl-phosphate synthase large subunit: Cycma_1498, Cycma_2809; carbamoyl-phosphate synthase small subunit: Cycma_2618.
3. Carbamoyl phosphate <=> L-Citrulline. Reaction R01398. No gene is listed for this step.
4. L-Citrulline <=> N-(L-Arginino)succinate. ATP + L-Citrulline + L-Aspartate <=> AMP + Diphosphate + N-(L-Arginino)succinate (R01954, EC 6.3.4.5). Catalysed by argininosuccinate synthase: Cycma_4806.
5. N-(L-Arginino)succinate <=> L-Arginine. N-(L-Arginino)succinate <=> Fumarate + L-Arginine (R01086, EC 4.3.2.1). Catalysed by argininosuccinate lyase: Cycma_4812.
6. L-Arginine <=> CO2 + Ammonia. Reaction R13308. No gene is listed for this step.

## Phenylalanine biosynthesis, chorismate => phenylpyruvate => phenylalanine (module M00024, partly present)
1. Chorismate <=> Prephenate (R01715, EC 5.4.99.5). Catalysed by chorismate mutase: Cycma_2634.
2. Prephenate <=> Phenylpyruvate. Prephenate <=> Phenylpyruvate + H2O + CO2 (R01373, EC 4.2.1.51). Catalysed by prephenate dehydratase: Cycma_2637.
3. Phenylpyruvate <=> L-Phenylalanine. L-Phenylalanine + 2-Oxoglutarate <=> Phenylpyruvate + L-Glutamate (R00694, EC 2.6.1.1, 2.6.1.9). Catalysed by aspartate aminotransferase: Cycma_2159; histidinol-phosphate aminotransferase: Cycma_4631.

## C10-C20 isoprenoid biosynthesis, bacteria (module M00364, partly present)
1. Dimethylallyl diphosphate + Isopentenyl diphosphate <=> Geranyl diphosphate. Dimethylallyl diphosphate + Isopentenyl diphosphate <=> Diphosphate + Geranyl diphosphate (R01658, EC 2.5.1.1). Catalysed by geranylgeranyl diphosphate synthase, type II: Cycma_2152.
2. Geranyl diphosphate + Isopentenyl diphosphate <=> trans,trans-Farnesyl diphosphate. Geranyl diphosphate + Isopentenyl diphosphate <=> Diphosphate + trans,trans-Farnesyl diphosphate (R02003, EC 2.5.1.10). Catalysed by geranylgeranyl diphosphate synthase, type II: Cycma_2152.
3. trans,trans-Farnesyl diphosphate + Isopentenyl diphosphate <=> Geranylgeranyl diphosphate. trans,trans-Farnesyl diphosphate + Isopentenyl diphosphate <=> Diphosphate + Geranylgeranyl diphosphate (R02061, EC 2.5.1.29). Catalysed by geranylgeranyl diphosphate synthase, type II: Cycma_2152.

## Lutein biosynthesis, plants, lycopene => lutein (module M01040, partly present)
1. Lycopene <=> delta-Carotene. Reaction R06963. No gene is listed for this step.
2. delta-Carotene <=> alpha-Carotene (R06962, EC 5.5.1.19). Catalysed by lycopene beta-cyclase: Cycma_1789.
3. alpha-Carotene <=> Zeinoxanthin. alpha-Carotene + 2 Reduced ferredoxin + H+ + Oxygen <=> Zeinoxanthin + 2 Oxidized ferredoxin + H2O (R07530, EC 1.14.15.24). Catalysed by beta-carotene 3-hydroxylase: Cycma_2040.
4. Zeinoxanthin <=> Lutein. Reaction R07531. No gene is listed for this step.

## Further reactions
Delta7-Avenasterol <=> 5-Dehydroavenasterol. Delta7-Avenasterol + 2 Ferrocytochrome b5 + Oxygen + 2 H+ <=> 5-Dehydroavenasterol + 2 Ferricytochrome b5 + 2 H2O (R07486, EC 1.14.19.20). Catalysed by Delta7-sterol 5-desaturase: Cycma_3873.
Episterol <=> 5-Dehydroepisterol. Episterol + 2 Ferrocytochrome b5 + Oxygen + 2 H+ <=> 5-Dehydroepisterol + 2 Ferricytochrome b5 + 2 H2O (R07491, EC 1.14.19.20). Catalysed by Delta7-sterol 5-desaturase: Cycma_3873.
OPC8-CoA <=> trans-2-Enoyl-OPC8-CoA. OPC8-CoA + FAD <=> trans-2-Enoyl-OPC8-CoA + FADH2 (R07888, EC 1.3.3.6). Catalysed by acyl-CoA oxidase: Cycma_3937.
3-Oxo-OPC8-CoA <=> OPC6-CoA. OPC6-CoA + Acetyl-CoA <=> CoA + 3-Oxo-OPC8-CoA (R07891, EC 2.3.1.16). Catalysed by acetyl-CoA acyltransferase: Cycma_1807.
OPC6-CoA <=> trans-2-Enoyl-OPC6-CoA. OPC6-CoA + FAD <=> trans-2-Enoyl-OPC6-CoA + FADH2 (R07892, EC 1.3.3.6). Catalysed by acyl-CoA oxidase: Cycma_3937.
3-Oxo-OPC6-CoA <=> OPC4-CoA. OPC4-CoA + Acetyl-CoA <=> CoA + 3-Oxo-OPC6-CoA (R07895, EC 2.3.1.16). Catalysed by acetyl-CoA acyltransferase: Cycma_1807.
OPC4-CoA <=> trans-2-Enoyl-OPC4-CoA. OPC4-CoA + FAD <=> trans-2-Enoyl-OPC4-CoA + FADH2 (R07896, EC 1.3.3.6). Catalysed by acyl-CoA oxidase: Cycma_3937.
3-Oxo-OPC4-CoA <=> (+)-7-Isojasmonic acid CoA. (+)-7-Isojasmonic acid CoA + Acetyl-CoA <=> CoA + 3-Oxo-OPC4-CoA (R07899, EC 2.3.1.16). Catalysed by acetyl-CoA acyltransferase: Cycma_1807.
Acetyl-CoA <=> Acetoacetyl-CoA. 2 Acetyl-CoA <=> CoA + Acetoacetyl-CoA (R00238, EC 2.3.1.16, 2.3.1.9). Catalysed by acetyl-CoA C-acetyltransferase: Cycma_2693; acetyl-CoA acyltransferase: Cycma_1807.
Hydrogen peroxide <=> Oxygen. 2 Hydrogen peroxide <=> Oxygen + 2 H2O (R00009, EC 1.11.1.6). Catalysed by catalase: Cycma_3049, Cycma_4994.
Glycine <=> L-Serine. 5,10-Methylenetetrahydrofolate + Glycine + H2O <=> Tetrahydrofolate + L-Serine (R00945, EC 2.1.2.1). Catalysed by glycine hydroxymethyltransferase: Cycma_1102.
Hydroxypyruvate <=> D-Glycerate. D-Glycerate + NAD+ <=> Hydroxypyruvate + NADH + H+ (R01388, EC 1.1.1.26, 1.1.1.81). Catalysed by glyoxylate reductase: Cycma_0833; glyoxylate/hydroxypyruvate reductase: Cycma_4269.
Hydroxypyruvate <=> D-Glycerate. D-Glycerate + NADP+ <=> Hydroxypyruvate + NADPH + H+ (R01392, EC 1.1.1.79, 1.1.1.81). Catalysed by glyoxylate/hydroxypyruvate reductase: Cycma_4269.
Glycine <=> Ammonia. Glycine + Tetrahydrofolate + NAD+ <=> 5,10-Methylenetetrahydrofolate + Ammonia + CO2 + NADH + H+ (R01221, EC 1.4.1.27). Catalysed by glycine cleavage system P protein (glycine dehydrogenase): Cycma_1040; dihydrolipoyl dehydrogenase: Cycma_2502, Cycma_3205; glycine cleavage system T protein (aminomethyltransferase): Cycma_2778; glycine cleavage system H protein: Cycma_0459.
2-Methoxy-6-all-trans-polyprenyl-1,4-benzoquinol <=> 5-Methoxy-2-methyl-3-(all-trans-polyprenyl)benzene-1,4-diol. S-Adenosyl-L-methionine + 2-Methoxy-6-all-trans-polyprenyl-1,4-benzoquinol <=> S-Adenosyl-L-homocysteine + 5-Methoxy-2-methyl-3-(all-trans-polyprenyl)benzene-1,4-diol (R09737, EC 2.1.1.201). Catalysed by demethylmenaquinone methyltransferase / 2-methoxy-6-polyprenyl-1,4-benzoquinol methylase: Cycma_1822.
D-Mannose 6-phosphate <=> D-Mannose 1-phosphate (R01818, EC 5.4.2.8). Catalysed by phosphomannomutase: Cycma_1088.
D-Mannose 1-phosphate <=> GDP-mannose. GTP + D-Mannose 1-phosphate <=> Diphosphate + GDP-mannose (R00885, EC 2.7.7.13). Catalysed by mannose-1-phosphate guanylyltransferase: Cycma_0695, Cycma_2797.
L-Galactose <=> L-Galactono-1,4-lactone. L-Galactose + NAD+ <=> L-Galactono-1,4-lactone + NADH + H+ (R07675, EC 1.1.1.122). Catalysed by D-threo-aldose 1-dehydrogenase: Cycma_2702.
Anthraniloyl-CoA <=> 2-Methylquinolin-4-ol. Anthraniloyl-CoA + 2 Malonyl-CoA <=> 2-Methylquinolin-4-ol + 3 CO2 + 3 CoA (R12049, EC 2.3.1.-). Catalysed by acyl carrier protein: Cycma_0535.
Indoleglycerol phosphate <=> Indole. Indoleglycerol phosphate <=> Indole + D-Glyceraldehyde 3-phosphate (R02340, EC 4.2.1.20). Catalysed by tryptophan synthase alpha chain: Cycma_3113; tryptophan synthase beta chain: Cycma_3112; tryptophan synthase beta chain: Cycma_0937.
L-Methionine <=> S-Adenosyl-L-methionine. Orthophosphate + Diphosphate + S-Adenosyl-L-methionine <=> ATP + L-Methionine + H2O (R00177, EC 2.5.1.6). Catalysed by S-adenosylmethionine synthetase: Cycma_1513.
O-Phospho-L-serine <=> N-[(2S)-2-Amino-2-carboxyethyl]-L-glutamate. O-Phospho-L-serine + L-Glutamate <=> N-[(2S)-2-Amino-2-carboxyethyl]-L-glutamate + Orthophosphate (R11705, EC 2.5.1.140). Catalysed by N-(2-amino-2-carboxyethyl)-L-glutamate synthase: Cycma_2205.
ADP-glucose <=> Amylose. ADP-glucose + Amylose <=> ADP + Amylose (R02421, EC 2.4.1.21). Catalysed by starch synthase: Cycma_1308.
Amylose <=> Starch (R02110, EC 2.4.1.18). Catalysed by 1,4-alpha-glucan branching enzyme: Cycma_3907.
L-Serine <=> O-Acetyl-L-serine. L-Serine + Acetyl-CoA <=> O-Acetyl-L-serine + CoA (R00586, EC 2.3.1.30). Catalysed by serine O-acetyltransferase: Cycma_2622.
L-Ornithine <=> D-Ornithine (R00672, EC 5.1.1.12). Catalysed by ornithine racemase: Cycma_0900.
L-Arogenate <=> L-Phenylalanine. L-Arogenate <=> L-Phenylalanine + H2O + CO2 (R00691, EC 4.2.1.51). Catalysed by prephenate dehydratase: Cycma_2637.
L-Histidine => Hercynine. L-Histidine + 3 S-Adenosyl-L-methionine + H+ <=> Hercynine + 3 S-Adenosyl-L-homocysteine (R01169, EC 2.1.1.44). Catalysed by L-histidine Nalpha-methyltransferase: Cycma_1973.
trans,trans-Farnesyl diphosphate <=> di-trans,poly-cis-Undecaprenyl diphosphate. trans,trans-Farnesyl diphosphate + 8 Isopentenyl diphosphate <=> di-trans,poly-cis-Undecaprenyl diphosphate + 8 Diphosphate (R06447, EC 2.5.1.31). Catalysed by undecaprenyl diphosphate synthase: Cycma_1853.
trans,trans-Farnesyl diphosphate <=> all-trans-Octaprenyl diphosphate. trans,trans-Farnesyl diphosphate + 5 Isopentenyl diphosphate <=> all-trans-Octaprenyl diphosphate + 5 Diphosphate (R09248, EC 2.5.1.90). Catalysed by octaprenyl-diphosphate synthase: Cycma_2740.
S-Farnesyl protein <=> Protein C-terminal S-farnesyl-L-cysteine. S-Farnesyl protein + H2O <=> Protein C-terminal S-farnesyl-L-cysteine + Peptide (R09845, EC 3.4.24.84). Catalysed by STE24 endopeptidase: Cycma_2746.
Acyl-carrier protein + Malonyl-CoA <=> Malonyl-[acyl-carrier protein]. Malonyl-CoA + Acyl-carrier protein <=> CoA + Malonyl-[acyl-carrier protein] (R01626, EC 2.3.1.39). Catalysed by [acyl-carrier-protein] S-malonyltransferase: Cycma_0908.
Acetyl-CoA <=> Malonyl-CoA. ATP + Acetyl-CoA + HCO3- <=> ADP + Orthophosphate + Malonyl-CoA (R00742, EC 6.4.1.2). Catalysed by acetyl-CoA carboxylase, biotin carboxylase subunit: Cycma_0992; acetyl-CoA carboxylase carboxyl transferase subunit alpha: Cycma_4646; acetyl-CoA carboxylase carboxyl transferase subunit beta: Cycma_2803; acetyl-CoA carboxylase biotin carboxyl carrier protein: Cycma_0991.
Acetaldehyde <=> Acetate. Acetaldehyde + NAD+ + H2O <=> Acetate + NADH + H+ (R00710, EC 1.2.1.3). Catalysed by aldehyde dehydrogenase (NAD+): Cycma_0478.
Acetate <=> Acetyl-CoA. ATP + Acetate + CoA <=> AMP + Diphosphate + Acetyl-CoA (R00235, EC 6.2.1.1). Catalysed by acetyl-CoA synthetase: Cycma_1581.
Propanoyl-CoA + Acetyl-CoA <=> 2-Methylacetoacetyl-CoA. Propanoyl-CoA + Acetyl-CoA <=> CoA + 2-Methylacetoacetyl-CoA (R00927, EC 2.3.1.16). Catalysed by acetyl-CoA acyltransferase: Cycma_1807.
Acetaldehyde <=> Acetate. Acetaldehyde + NADP+ + H2O <=> Acetate + NADPH + H+ (R00711, EC 1.2.1.-). Catalysed by aldehyde dehydrogenase: Cycma_3926.
Malonyl-CoA <=> Dodecanoyl-[acyl-carrier protein]. Malonyl-CoA + Acetyl-CoA <=> Dodecanoyl-[acyl-carrier protein] (R11671). Catalysed by 3-oxoacyl-[acyl-carrier protein] reductase: Cycma_1227, Cycma_3204, Cycma_3228; enoyl-[acyl-carrier protein] reductase I: Cycma_2384; [acyl-carrier-protein] S-malonyltransferase: Cycma_0908.
L-Aspartate <=> Oxaloacetate. L-Aspartate + 2-Oxoglutarate <=> Oxaloacetate + L-Glutamate (R00355, EC 2.6.1.1). Catalysed by aspartate aminotransferase: Cycma_2159.
Oxaloacetate <=> Phosphoenolpyruvate. ATP + Oxaloacetate <=> ADP + Phosphoenolpyruvate + CO2 (R00341, EC 4.1.1.49). Catalysed by phosphoenolpyruvate carboxykinase (ATP): Cycma_4989.
Pyruvate <=> Phosphoenolpyruvate. ATP + Pyruvate <=> ADP + Phosphoenolpyruvate (R00200, EC 2.7.1.40). Catalysed by pyruvate kinase: Cycma_0533, Cycma_3369.
Pyruvate <=> Acetyl-CoA. Pyruvate + CoA + NAD+ <=> Acetyl-CoA + CO2 + NADH + H+ (R00209, EC 1.2.1.104). Catalysed by pyruvate dehydrogenase E1 component subunit alpha: Cycma_2340; pyruvate dehydrogenase E1 component subunit beta: Cycma_0429; dihydrolipoyl dehydrogenase: Cycma_2502, Cycma_3205; pyruvate dehydrogenase E2 component (dihydrolipoyllysine-residue acetyltransferase): Cycma_0702.
Pyruvate <=> Acetyl-CoA. 2 Reduced ferredoxin + Acetyl-CoA + CO2 + 2 H+ <=> 2 Oxidized ferredoxin + Pyruvate + CoA (R01196, EC 1.2.7.1, 1.2.7.11). Catalysed by 2-oxoglutarate/2-oxoacid ferredoxin oxidoreductase subunit alpha: Cycma_0109; 2-oxoglutarate/2-oxoacid ferredoxin oxidoreductase subunit beta: Cycma_0110; pyruvate-ferredoxin/flavodoxin oxidoreductase: Cycma_4552.
Sinapyl alcohol <=> Syringyl lignin (R03919, EC 1.11.1.21). Catalysed by catalase-peroxidase: Cycma_0047.
L-Tyrosine <=> 3-(4-Hydroxyphenyl)pyruvate. L-Tyrosine + 2-Oxoglutarate <=> 3-(4-Hydroxyphenyl)pyruvate + L-Glutamate (R00734, EC 2.6.1.1, 2.6.1.9). Catalysed by aspartate aminotransferase: Cycma_2159; histidinol-phosphate aminotransferase: Cycma_4631.
Coniferyl alcohol <=> Guaiacyl lignin (R02596, EC 1.11.1.21). Catalysed by catalase-peroxidase: Cycma_0047.
4-Coumaryl alcohol <=> p-Hydroxyphenyl lignin (R04007, EC 1.11.1.21). Catalysed by catalase-peroxidase: Cycma_0047.
all-trans-Neurosporene <=> beta-Zeacarotene (R04801, EC 5.5.1.19). Catalysed by lycopene beta-cyclase: Cycma_1789.
Dimethylallyl diphosphate <=> tRNA containing 6-isopentenyladenosine. Dimethylallyl diphosphate + tRNA adenine <=> Diphosphate + tRNA containing 6-isopentenyladenosine (R01122, EC 2.5.1.75). Catalysed by tRNA dimethylallyltransferase: Cycma_0527.
Dimethylallyl diphosphate <=> 1-Hydroxy-2-methyl-2-butenyl 4-diphosphate. Dimethylallyl diphosphate + 2 Oxidized ferredoxin + H2O <=> 1-Hydroxy-2-methyl-2-butenyl 4-diphosphate + 2 Reduced ferredoxin + 2 H+ (R08210, EC 1.17.7.4). Catalysed by 4-hydroxy-3-methylbut-2-en-1-yl diphosphate reductase: Cycma_1288, Cycma_1998.
Menaquinone <=> Menaquinol. Menaquinone + H+ + NADH <=> Menaquinol + NAD+ (R02964, EC 1.6.5.2). Catalysed by NAD(P)H dehydrogenase (quinone): Cycma_0041, Cycma_2251.
Phylloquinol <=> Phylloquinone. Phylloquinone + NADH + H+ <=> Phylloquinol + NAD+ (R03816, EC 1.6.5.2). Catalysed by NAD(P)H dehydrogenase (quinone): Cycma_0041, Cycma_2251.
L-Valine <=> 3-Methyl-2-oxobutanoic acid. L-Valine + Pyruvate <=> 3-Methyl-2-oxobutanoic acid + L-Alanine (R01215, EC 2.6.1.66). Catalysed by alanine-synthesizing transaminase: Cycma_0823.
L-Valine <=> 3-Methyl-2-oxobutanoic acid. L-Valine + H2O + NAD+ <=> 3-Methyl-2-oxobutanoic acid + Ammonia + NADH + H+ (R01434, EC 1.4.1.9). Catalysed by leucine dehydrogenase: Cycma_2079.
L-Isoleucine <=> (S)-3-Methyl-2-oxopentanoic acid. L-Isoleucine + NAD+ + H2O <=> (S)-3-Methyl-2-oxopentanoic acid + Ammonia + NADH + H+ (R02196, EC 1.4.1.9). Catalysed by leucine dehydrogenase: Cycma_2079.
2-Oxoglutarate <=> Succinyl-CoA. 2 Reduced ferredoxin + Succinyl-CoA + CO2 + 2 H+ <=> 2 Oxidized ferredoxin + 2-Oxoglutarate + CoA (R01197, EC 1.2.7.11, 1.2.7.3). Catalysed by 2-oxoglutarate/2-oxoacid ferredoxin oxidoreductase subunit alpha: Cycma_0109; 2-oxoglutarate/2-oxoacid ferredoxin oxidoreductase subunit beta: Cycma_0110.
2-Oxoglutarate <=> Succinyl-CoA. 2-Oxoglutarate + CoA + NAD+ <=> Succinyl-CoA + CO2 + NADH + H+ (R08549, EC 1.2.1.105). Catalysed by 2-oxoglutarate dehydrogenase E1 component: Cycma_2504; dihydrolipoyl dehydrogenase: Cycma_2502, Cycma_3205; 2-oxoglutarate dehydrogenase E2 component (dihydrolipoamide succinyltransferase): Cycma_2503, Cycma_3026.
L-Glutamate <=> 2-Oxoglutarate. 2 L-Glutamate + NADP+ <=> L-Glutamine + 2-Oxoglutarate + NADPH + H+ (R00114, EC 1.4.1.13). Catalysed by glutamate synthase (NADPH) large chain: Cycma_1757; glutamate synthase (NADPH) small chain: Cycma_1758.
L-Glutamate <=> L-Glutamyl 5-phosphate. ATP + L-Glutamate <=> ADP + L-Glutamyl 5-phosphate (R00239, EC 2.7.2.11). Catalysed by glutamate 5-kinase: Cycma_3220.
L-Glutamate <=> N-Acetyl-L-glutamate. Acetyl-CoA + L-Glutamate <=> CoA + N-Acetyl-L-glutamate (R00259, EC 2.3.1.1). Catalysed by glutamate N-acetyltransferase / amino-acid N-acetyltransferase: Cycma_3914.
N-Acetyl-L-glutamate <=> N-Acetyl-L-glutamate 5-phosphate. ATP + N-Acetyl-L-glutamate <=> ADP + N-Acetyl-L-glutamate 5-phosphate (R02649, EC 2.7.2.8). Catalysed by acetylglutamate kinase: Cycma_3911, Cycma_4810.
Uroporphyrinogen I <=> Coproporphyrinogen I. Uroporphyrinogen I <=> Coproporphyrinogen I + 4 CO2 (R04972, EC 4.1.1.37). Catalysed by uroporphyrinogen decarboxylase: Cycma_0784.
Protoporphyrin <=> Magnesium protoporphyrin. ATP + Protoporphyrin + Magnesium cation + H2O <=> ADP + Orthophosphate + Magnesium protoporphyrin + 2 H+ (R03877, EC 6.6.1.1). Catalysed by magnesium chelatase subunit I: Cycma_1648.
Heme <=> Heme O. Heme + H2O + trans,trans-Farnesyl diphosphate <=> Heme O + Diphosphate (R07411, EC 2.5.1.141). Catalysed by heme o synthase: Cycma_2290.
Heme O <=> Heme A. Heme O + H2O + 2 Acceptor <=> Heme A + 2 Reduced acceptor (R07412, EC 1.17.99.9). Catalysed by heme a synthase: Cycma_2289.
3-Phospho-D-glycerate <=> 3-Phospho-D-glyceroyl phosphate. ATP + 3-Phospho-D-glycerate <=> ADP + 3-Phospho-D-glyceroyl phosphate (R01512, EC 2.7.2.3). Catalysed by phosphoglycerate kinase: Cycma_0656.
3-Phospho-D-glycerate <=> 3-Phosphonooxypyruvate. 3-Phospho-D-glycerate + NAD+ <=> 3-Phosphonooxypyruvate + NADH + H+ (R01513, EC 1.1.1.95). Catalysed by D-3-phosphoglycerate dehydrogenase / 2-oxoglutarate reductase: Cycma_1023, Cycma_1251, Cycma_3031.
L-Serine <=> Pyruvate. L-Serine <=> Pyruvate + Ammonia (R00220, EC 4.3.1.17). Catalysed by L-serine dehydratase: Cycma_1865.
O-Phospho-L-serine <=> 3-Phosphonooxypyruvate. O-Phospho-L-serine + 2-Oxoglutarate <=> 3-Phosphonooxypyruvate + L-Glutamate (R04173, EC 2.6.1.52). Catalysed by phosphoserine aminotransferase: Cycma_1739.
L-Serine <=> L-Cysteine. L-Serine + Hydrogen sulfide <=> L-Cysteine + H2O (R00891, EC 4.2.1.22). Catalysed by cystathionine beta-synthase: Cycma_2820.
L-Serine <=> L-Cystathionine. L-Serine + L-Homocysteine <=> L-Cystathionine + H2O (R01290, EC 4.2.1.22). Catalysed by cystathionine beta-synthase: Cycma_2820.
L-Cystathionine <=> L-Homocysteine. L-Cystathionine + H2O <=> L-Homocysteine + Ammonia + Pyruvate (R01286, EC 4.4.1.13). Catalysed by cysteine-S-conjugate beta-lyase: Cycma_0964.
L-Homocysteine <=> L-Methionine. 5-Methyltetrahydrofolate + L-Homocysteine <=> Tetrahydrofolate + L-Methionine (R00946, EC 2.1.1.13). Catalysed by 5-methyltetrahydrofolate--homocysteine methyltransferase: Cycma_3064, Cycma_3065.
2-(2'-Methylthio)ethylmalic acid <=> 3-(2'-Methylthio)ethylmalic acid (R08620, EC 4.2.1.170). Catalysed by 3-isopropylmalate/(R)-2-methylmalate dehydratase large subunit: Cycma_2380.
2-Oxo-5-methylthiopentanoic acid <=> Homomethionine. 2-Oxo-5-methylthiopentanoic acid + L-Amino acid <=> Homomethionine + 2-Oxo acid (R08622, EC 2.6.1.-). Catalysed by branched-chain amino acid aminotransferase: Cycma_0356, Cycma_0999, Cycma_4745.
L-Homocysteine <=> L-Methionine. 5-Methyltetrahydropteroyltri-L-glutamate + L-Homocysteine <=> Tetrahydropteroyltri-L-glutamate + L-Methionine (R04405, EC 2.1.1.14). Catalysed by 5-methyltetrahydropteroyltriglutamate--homocysteine methyltransferase: Cycma_2165.
D-Glycerate <=> 2-Phospho-D-glycerate. D-Glycerate + ATP <=> 2-Phospho-D-glycerate + ADP (R08572, EC 2.7.1.165). Catalysed by glycerate 2-kinase: Cycma_3222.
2-Phospho-D-glycerate <=> Phosphoenolpyruvate. 2-Phospho-D-glycerate <=> Phosphoenolpyruvate + H2O (R00658, EC 4.2.1.11). Catalysed by enolase 1/2/3: Cycma_2619.
2-Phospho-D-glycerate <=> 3-Phospho-D-glycerate (R01518, EC 5.4.2.12). Catalysed by 2,3-bisphosphoglycerate-independent phosphoglycerate mutase: Cycma_1122.
Ammonia <=> L-Glutamine. L-Glutamine + H2O <=> L-Glutamate + Ammonia (R00256, EC 6.3.5.5). Catalysed by carbamoyl-phosphate synthase large subunit: Cycma_1498, Cycma_2809; carbamoyl-phosphate synthase small subunit: Cycma_2618.
L-Proline <=> (S)-1-Pyrroline-5-carboxylate. L-Proline + NAD+ <=> (S)-1-Pyrroline-5-carboxylate + NADH + H+ (R01248, EC 1.5.1.2). Catalysed by pyrroline-5-carboxylate reductase: Cycma_3508.
L-Proline <=> (S)-1-Pyrroline-5-carboxylate. L-Proline + NADP+ <=> (S)-1-Pyrroline-5-carboxylate + NADPH + H+ (R01251, EC 1.5.1.2). Catalysed by pyrroline-5-carboxylate reductase: Cycma_3508.
L-Proline <=> (S)-1-Pyrroline-5-carboxylate. L-Proline + Quinone <=> (S)-1-Pyrroline-5-carboxylate + Hydroquinone (R01253, EC 1.5.5.2). Catalysed by proline dehydrogenase: Cycma_2631.
ATP + Glycerol <=> ADP + sn-Glycerol 3-phosphate (R00847, EC 2.7.1.30). Catalysed by glycerol kinase: Cycma_2405.
Links D-Glyceraldehyde and D-Glycerate. D-Glyceraldehyde + NAD+ + H2O <=> D-Glycerate + NADH + H+ (R01752, EC 1.2.1.3). Catalysed by aldehyde dehydrogenase (NAD+): Cycma_0478.
CDP-diacylglycerol <=> Phosphatidylserine. CDP-diacylglycerol + L-Serine <=> CMP + Phosphatidylserine (R01800, EC 2.7.8.8). Catalysed by CDP-diacylglycerol---serine O-phosphatidyltransferase: Cycma_0483.
Phosphatidylserine <=> Phosphatidylethanolamine. Phosphatidylserine <=> Phosphatidylethanolamine + CO2 (R02055, EC 4.1.1.65). Catalysed by phosphatidylserine decarboxylase: Cycma_1425.
Phosphatidate <=> CDP-diacylglycerol. CTP + Phosphatidate <=> Diphosphate + CDP-diacylglycerol (R01799, EC 2.7.7.41). Catalysed by phosphatidate cytidylyltransferase: Cycma_1424.
Phosphatidate <=> 1-Acyl-sn-glycerol 3-phosphate. Phosphatidate + CoA <=> 1-Acyl-sn-glycerol 3-phosphate + Acyl-CoA (R02241, EC 2.3.1.51). Catalysed by 1-acyl-sn-glycerol-3-phosphate acyltransferase: Cycma_1004.
Phosphatidylcholine <=> 1,2-Diacyl-sn-glycerol. Phosphatidylcholine + H2O <=> 1,2-Diacyl-sn-glycerol + Choline phosphate (R01312, EC 3.1.4.3). Catalysed by phospholipase C: Cycma_4417.
Phosphatidylcholine <=> (9Z,12Z,15Z)-Octadecatrienoic acid. Phosphatidylcholine + H2O <=> 1-Acyl-sn-glycero-3-phosphocholine + (9Z,12Z,15Z)-Octadecatrienoic acid (R07859, EC 3.1.1.4). Catalysed by phospholipase A1/A2: Cycma_4200.
Phosphatidylcholine <=> (9Z,12Z,15Z)-Octadecatrienoic acid. Phosphatidylcholine + H2O <=> 2-Acyl-sn-glycero-3-phosphocholine + (9Z,12Z,15Z)-Octadecatrienoic acid (R07860, EC 3.1.1.32). Catalysed by phospholipase A1/A2: Cycma_4200.
